Tetracycline biosynthesis in Gardnerella vaginalis (strain HMP9231)
Subsystem of Path2Models BMID000000142176, a genome-scale metabolic model of Gardnerella vaginalis (strain HMP9231). It holds 1 reaction and 1 gene.
The model assigns no subsystems; reactions are grouped by the KEGG pathway of their KEGG reaction, so a group may be only a fragment of its pathway. Arrows are two-way because the pipeline did not curate directions.

1. Acetyl-CoA:carbon-dioxide ligase (ADP-forming) (MNXR358_i), EC 6.4.1.2
   H(+) + malonyl-CoA(5-) + ADP + phosphate <-> acetyl-CoA(4-) + ATP + bicarbonate  (intracellular)
   Genes: HMPREF9231_0303
   KEGG R00742